Gut microbiome atlas model msp_1038: genome-scale metabolic model of Blautia sp. 2789STDY5608796 & sp. 2789STDY5608848 (metagenomic species pangenome msp_1038)
An automatically built model of a metagenomic species pangenome from the Human Gut Microbiome Atlas. It has no gene rules.

The model has 1265 reactions, 1335 metabolites and 0 genes. Metabolites by compartment: cytosol 1197, boundary 137, extracellularC 1.
The model file names no subsystems; reactions are grouped by the subsystem or pathway that their identifiers have in BiGG, VMH, KEGG or MetaCyc, so a group may be only a fragment of its pathway.

Subsystems (reactions, genes):
- Reactions with no subsystem: 357, 0
- Transport: 151, 0
- Exchange and demand reactions: 129, 0
- Purine metabolism: 48, 0
- Porphyrin and chlorophyll metabolism: 38, 0
- Fatty acid biosynthesis: 37, 0
- Pyrimidine metabolism: 23, 0
- Arginine and proline metabolism: 17, 0
- Starch and sucrose metabolism: 16, 0
- Cysteine and methionine metabolism: 16, 0
- Glycine, serine and threonine metabolism: 14, 0
- Pentose and glucuronate interconversions: 14, 0
- Lysine biosynthesis: 14, 0
- Phenylalanine, tyrosine and tryptophan biosynthesis: 14, 0
- Glycolysis / Gluconeogenesis: 13, 0
- Galactose metabolism: 13, 0
- One carbon pool by folate: 13, 0
- Pentose phosphate pathway: 13, 0
- Terpenoid backbone biosynthesis: 13, 0
- Nicotinate and nicotinamide metabolism: 12, 0
- Pantothenate and CoA biosynthesis: 11, 0
- Alanine, aspartate and glutamate metabolism: 11, 0
- Glycerolipid metabolism: 11, 0
- Amino sugar and nucleotide sugar metabolism: 10, 0
- Glycerophospholipid metabolism: 10, 0
- Citrate cycle (TCA cycle): 9, 0
- Thiamine metabolism: 9, 0
- Fatty Acid Degradation: 9, 0
- Aminoacyl-tRNA biosynthesis: 9, 0
- Glyoxylate and dicarboxylate metabolism: 8, 0
- Propanoate metabolism: 8, 0
- Phenylpropanoid biosynthesis: 8, 0
- Chloroalkane and chloroalkene degradation: 8, 0
- Pyruvate metabolism: 7, 0
- Peptidoglycan biosynthesis: 7, 0
- beta-Alanine metabolism: 6, 0
- Ubiquinone and other terpenoid-quinone biosynthesis: 6, 0
- Tyrosine metabolism: 6, 0
- Butanoate metabolism: 6, 0
- Drug metabolism - other enzymes: 6, 0
- Streptomycin biosynthesis: 5, 0
- Tryptophan metabolism: 5, 0
- Nitrogen metabolism: 4, 0
- Riboflavin metabolism: 4, 0
- Vitamin B6 metabolism: 4, 0
- Methane metabolism: 4, 0
- Histidine metabolism: 4, 0
- Lipopolysaccharide biosynthesis: 4, 0
- Chlorocyclohexane and chlorobenzene degradation: 4, 0
- Benzoate degradation: 3, 0
- D-Glutamine and D-glutamate metabolism: 3, 0
- Glutathione metabolism: 3, 0
- Phenylalanine metabolism: 3, 0
- Biotin metabolism: 3, 0
- Inositol phosphate metabolism: 3, 0
- Aminobenzoate degradation: 3, 0
- Ascorbate and aldarate metabolism: 3, 0
- Sphingolipid metabolism: 3, 0
- Nitrotoluene degradation: 3, 0
- D-Alanine metabolism: 2, 0
- Synthesis and degradation of ketone bodies: 2, 0
- Lysine degradation: 2, 0
- Sulfur metabolism: 2, 0
- Carbon fixation in photosynthetic organisms: 2, 0
- Fructose and mannose metabolism: 2, 0
- Folate biosynthesis: 2, 0
- Valine, leucine and isoleucine biosynthesis: 2, 0
- L-idonate degradation: 2, 0
- Cyanoamino acid metabolism: 2, 0
- Valine, leucine and isoleucine degradation: 2, 0
- Selenocompound metabolism: 2, 0
- Butirosin and neomycin biosynthesis: 2, 0
- Xylene degradation: 2, 0
- Naphthalene degradation: 2, 0
- adenosylcobalamin biosynthesis II (aerobic): 2, 0
- Taurine and hypotaurine metabolism: 1, 0
- superoxide radicals degradation: 1, 0
- glucose and glucose-1-phosphate degradation: 1, 0
- Carbon fixation pathways in prokaryotes: 1, 0
- S-methyl-5-thio-alpha-D-ribose 1-phosphate degradation II: 1, 0
- succinoglycan biosynthesis: 1, 0
- L-lysine biosynthesis I: 1, 0
- Phosphonate and phosphinate metabolism: 1, 0
- methylglyoxal degradation VI: 1, 0
- superpathway of seleno-compound metabolism: 1, 0
- 4-hydroxyphenylacetate degradation: 1, 0
- D-Arginine and D-ornithine metabolism: 1, 0
- enterobacterial common antigen biosynthesis: 1, 0
- Ether lipid metabolism: 1, 0
- lactose degradation II: 1, 0
- Styrene degradation: 1, 0
- poly(ribitol phosphate) wall teichoic acid biosynthesis I (B. subtilis): 1, 0
- Limonene and pinene degradation: 1, 0
- Biosynthesis of ansamycins: 1, 0
- superpathway of L-arginine and L-ornithine degradation: 1, 0
- long-chain fatty acid activation: 1, 0
- N-Glycan biosynthesis: 1, 0
- S-adenosyl-L-methionine cycle I: 1, 0
- Fatty acid elongation: 1, 0
- Glycosphingolipid biosynthesis - ganglio series: 1, 0
- Penicillin and cephalosporin biosynthesis: 1, 0
- UREA CYCLE: 1, 0
- vancomycin resistance I: 1, 0
- Biosynthesis of unsaturated fatty acids: 1, 0
- superpathway of fatty acid biosynthesis II (plant): 1, 0
- superpathway of phospholipid biosynthesis I (bacteria): 1, 0
- fructoselysine and psicoselysine degradation: 1, 0
- ketogluconate metabolism: 1, 0
- ATP biosynthesis: 1, 0
- L-leucine degradation I: 1, 0

Biomass reaction Biomass_Bacteria: 54.613 H2O + 59.98 ATP + 0.001787 NAD + 4.5e-05 NADH + 0.000335 NADPH + 0.000112 NADP + 0.000168 CoA + 0.01128 NH3 + 0.000223 FAD + 0.000223 Pyridoxal phosphate + 0.000223 S-Adenosyl-L-methionine + 0.000279 Acetyl-CoA + 0.2557 L-Glutamate + 0.000223 Heme + 0.003008 Mn2+ + 0.5953 Glycine + 0.003008 Zn2+ + 0.4991 L-Alanine + 0.2091 GTP + 0.3334 L-Lysine + 0.2342 L-Aspartate + 0.000223 GSH + 0.00376 Sulfate + 0.2874 L-Arginine + 0.1298 CTP + 0.2557 L-Glutamine + 0.2097 L-Serine + 0.000223 TPP + 0.003008 Cu2+ + 0.1493 L-Methionine + 0.1401 UTP + 0.004512 Ca2+ + 0.05523 L-Tryptophan + 0.18 L-Phenylalanine + 0.134 L-Tyrosine + 3.1e-05 Malonyl-CoA + 9.8e-05 Succinyl-CoA + 0.08899 L-Cysteine + 0.000223 Tetrahydrofolate + 0.004512 Cl- + 0.4378 L-Leucine + 0.02481 dATP + 0.03327 Putrescine + 0.0921 L-Histidine + 0.000223 5-10-Methylenetetrahydrofolate + 0.2148 L-Proline + 0.2342 L-Asparagine + 0.003008 Co2+ + 0.4119 L-Valine + 0.2465 L-Threonine + 0.000223 10-Formyltetrahydrofolate + 0.000223 Chorismate + 0.000223 Riboflavin + 0.02561 dGTP + 0.007519 Mg + 0.006744 Spermidine + 0.2823 L-Isoleucine + 0.000223 5-Methyltetrahydrofolate + 0.02561 dCTP + 0.02481 TTP + 0.000223 Siroheme + 5.5e-05 Bactoprenyl diphosphate + 0.006767 Fe2+ + 0.006767 fe3 + 0.001345 two linked disacharide tripeptide murein units (uncrosslinked, middle of chain) + 0.000605 two disacharide linked murein units, tripeptide crosslinked tetrapeptide (A2pm->D-ala) (middle of chain) + 0.005381 two linked disacharide tetrapeptide murein units (uncrosslinked, middle of chain) + 0.005448 two disacharide linked murein units, tetrapeptide corsslinked tetrapeptide (A2pm->D-ala) (middle of chain) + 0.000673 three disacharide linked murein units (tetrapeptide crosslinked tetrapeptide (A2pm->D-ala) & tetrapeptide corsslinked tetrapeptide (A2pm->D-ala)) (middle of chain) => 59.81 ADP + 58.8062 Phosphate + 0.7498 PPi + 59.81 H+ + Biomass